One subsystem of 37326.9 (emmamglass/ProbioticsAndWomensHealth), a genome-scale metabolic model of Nocardia brasiliensis: 11 reactions and 29 genes.
The model file names no subsystems; reactions are grouped by the subsystem or pathway that their identifiers have in BiGG, VMH, KEGG or MetaCyc, so a group may be only a fragment of its pathway.
Identifiers like nbr:O3I_034330 are KEGG genes, often of other species, which seem to stand in for this genome's matching genes.

- 2-Phenyl-1,3-propanediol monocarbamate + NAD ⇌ 3-Carbamoyl-2-phenylpropionaldehyde + NADH + H+ in the cytosol. 2-phenyl-1,3-propanediol monocarbamate:NAD+ oxidoreductase (EC 1.1.1.1), encoded by nbr:O3I_034330 or nbr:O3I_017640 or bts:Btus_1061 or bts:Btus_1549 or btk:BT9727_0165 or nah:F5544_32240 or nbr:O3I_010385 or msm:MSMEG_6616 or bxe:Bxe_C1266 or bpe:BP0777 or hya:HY04AAS1_1631.
- H2O + NAD + 3-Carbamoyl-2-phenylpropionaldehyde ⇌ 3-Carbamoyl-2-phenylpropionic acid + NADH + 2 H+ in the cytosol. 3-carbamoyl-2-phenylpropionaldehyde:NAD+ oxidoreductase (EC 1.2.1.5), encoded by rhb:NY08_3164.
- 4-Hydroxy-5-phenyltetrahydro-1,3-oxazin-2-one + NAD → 5-Phenyl-1,3-oxazinane-2,4-dione + NADH + H+ in the cytosol. 4-hydroxy-5-phenyltetrahydro-1,3-oxazin-2-one:NAD+ oxidoreductase (EC 1.1.1.1), encoded by nbr:O3I_034330 or nbr:O3I_017640 or bts:Btus_1061 or bts:Btus_1549 or btk:BT9727_0165 or nah:F5544_32240 or nbr:O3I_010385 or msm:MSMEG_6616 or bxe:Bxe_C1266 or bpe:BP0777 or hya:HY04AAS1_1631.
- Aldophosphamide + NADH + H+ ⇌ Alcophosphamide + NAD in the cytosol. alcophosphamide:NAD+ oxidoreductase (EC 1.1.1.1), encoded by nbr:O3I_034330 or nbr:O3I_017640 or bts:Btus_1061 or bts:Btus_1549 or btk:BT9727_0165 or nah:F5544_32240 or nbr:O3I_010385 or msm:MSMEG_6616 or bxe:Bxe_C1266 or bpe:BP0777 or hya:HY04AAS1_1631.
- GSH + Aldophosphamide ⇌ 4-Glutathionyl cyclophosphamide + H2O in the cytosol. 4-Glutathionyl Cyclophosphamide Hydrolase (EC 2.5.1.18), encoded by hsi:BOX17_13615 or app:CAP2UW1_3233 or cgc:Cyagr_0204 or bub:BW23_2331 or bbt:BBta_6889 or abs:AZOBR_p1130155.
- Demethylcitalopram + H2O + O2 → Citalopram aldehyde + H2O2 + Methanamine in the cytosol. Demethylcitalopram:Oxygen Oxidoreductase(Deaminating)(Flavin-Containing) (EC 1.4.3.4), encoded by nbr:O3I_006945 or nbr:O3I_013435 or nbr:O3I_013440 or nbr:O3I_008150 or nbr:O3I_022645 or nbr:O3I_008465 or nbr:O3I_021140.
- Citalopram + H2O + O2 ⇌ (CH3)2NH + H2O2 + Citalopram aldehyde in the cytosol. Citalopram:oxygen oxidoreductase(deaminating)(flavin-containing) (EC 1.4.3.4), encoded by nbr:O3I_006945 or nbr:O3I_013435 or nbr:O3I_013440 or nbr:O3I_008150 or nbr:O3I_022645 or nbr:O3I_008465 or nbr:O3I_021140.
- Didemethylcitalopram + H2O + O2 → NH3 + H2O2 + Citalopram aldehyde in the cytosol. Didemethylcitalopram:Oxygen Oxidoreductase(Deaminating)(Flavin-Containing) (EC 1.4.3.4), encoded by nbr:O3I_006945 or nbr:O3I_013435 or nbr:O3I_013440 or nbr:O3I_008150 or nbr:O3I_022645 or nbr:O3I_008465 or nbr:O3I_021140.
- Tamoxifen + NADPH + O2 ⇌ Tamoxifen N-oxide + H2O + NADP in the cytosol. tamoxifen,NADPH:oxygen oxidoreductase (N-oxide-forming) (EC 1.14.13.8), encoded by lbi:LEPBI_I0245 or mpro:BJP34_13580 or nbr:O3I_029205 or slv:SLIV_37305.
- H2O + NAD + Aldophosphamide ⇌ Carboxyphosphamide + NADH + 2 H+ in the cytosol. carboxyphosphamide:NAD+ oxidoreductase (EC 1.2.1.5), encoded by rhb:NY08_3164.
- H2O + NADP + Aldophosphamide ⇌ NADPH + 2 H+ + Carboxyphosphamide in the cytosol. carboxyphosphamide:NADP+ oxidoreductase (EC 1.2.1.5), encoded by rhb:NY08_3164.

Genes: nbr:O3I_034330, nbr:O3I_017640, bts:Btus_1061, bts:Btus_1549, btk:BT9727_0165, nah:F5544_32240, nbr:O3I_010385, msm:MSMEG_6616, bxe:Bxe_C1266, bpe:BP0777, hya:HY04AAS1_1631, hsi:BOX17_13615, app:CAP2UW1_3233, cgc:Cyagr_0204, bub:BW23_2331, bbt:BBta_6889, abs:AZOBR_p1130155, nbr:O3I_006945, nbr:O3I_013435, nbr:O3I_013440, nbr:O3I_008150, nbr:O3I_022645, nbr:O3I_008465, nbr:O3I_021140, lbi:LEPBI_I0245, mpro:BJP34_13580, nbr:O3I_029205, slv:SLIV_37305, rhb:NY08_3164

Subsystem: Drug metabolism - cytochrome P450